Organism: Rattus norvegicus
Category: Metabolic
Propagated by homology from PW023410

Description
A triglyceride (TG, triacylglycerol, TAG, or triacylglyceride) is an ester derived from glycerol and three fatty acids. Triglycerides are the main constituents of body fat in humans and other animals, as well as vegetable fat. They are also present in the blood to enable the bidirectional transference of adipose fat and blood glucose from the liver, and are a major component of human skin oils. (Wikipedia) De novo biosynthesis of triglycerides is also known as the phosphatidic acid pathway, and it is mainly associated with the liver and adipose tissue. All membrane-localized enzymes are coloured dark green in the image. First, dihydroxyacetone phosphate (or glycerone phosphate) from glycolysis is used by the cytosolic enzyme glycerol-3-phosphate dehydrogenase [NAD(+)] to synthesize sn-glycerol 3-phosphate. Second, the mitochondrial outer membrane enzyme glycerol-3-phosphate acyltransferase esterifies an acyl-group to the sn-1 position of sn-glycerol 3-phosphate to form 1-acyl-sn-glycerol 3-phosphate (lysophosphatidic acid or LPA). The next three steps are localized to the endoplasmic reticulum membrane. The enzyme 1-acyl-sn-glycerol-3-phosphate acyltransferase converts LPA into phosphatidic acid (1,2-diacyl-sn-glycerol 3-phosphate) by esterifying an acyl-group to the sn-2 position of the glycerol backbone. Next, magnesium-dependent phosphatidate phosphatase catalyzes the conversion of phosphatidic acid into diacylglycerol. Last, the enzyme diacylglycerol O-acyltransferase synthesizes triacylglycerol from diacylglycerol and a fatty acyl-CoA.

Reactions among these elements
1. Dihydroxyacetone phosphate + NADH => Glycerol 3-phosphate + NAD; catalysed by Glycerol-3-phosphate dehydrogenase [NAD(+)], cytoplasmic
2. Oleoyl-CoA + Glycerol 3-phosphate => Coenzyme A + LysoPA(18:1(9Z)/0:0); catalysed by Glycerol-3-phosphate acyltransferase (Gpat2), glycerol-3-phosphate acyltransferase
3. LysoPA(18:1(9Z)/0:0) + Clupanodonoyl-CoA => Coenzyme A + PA(18:1(9Z)/22:5(7Z,10Z,13Z,16Z,19Z)); catalysed by 1-Acyl-sn-glycerol-3-phosphate acyltransferase
4. PA(18:1(9Z)/22:5(7Z,10Z,13Z,16Z,19Z)) + Water => DG(18:1(9Z)/22:5(7Z,10Z,13Z,16Z,19Z)/0:0) + Phosphate; catalysed by Phosphatidate phosphatase
5. DG(18:1(9Z)/22:5(7Z,10Z,13Z,16Z,19Z)/0:0) + Erucoyl-CoA => TG(18:1(9Z)/22:5(7Z,10Z,13Z,16Z,19Z)/22:1(13Z)) + Coenzyme A; catalysed by Diacylglycerol O-acyltransferase

Proteins
Glycerol-3-phosphate dehydrogenase [NAD(+)], cytoplasmic (Gpd1, Q5I0F4)

Metabolites
Clupanodonoyl-CoA; Coenzyme A; DG(18:1(9Z)/22:5(7Z,10Z,13Z,16Z,19Z)/0:0); Dihydroxyacetone phosphate; Erucoyl-CoA; Glycerol 3-phosphate; Hydrogen Ion; LysoPA(18:1(9Z)/0:0); NAD; NADH; Oleoyl-CoA; PA(18:1(9Z)/22:5(7Z,10Z,13Z,16Z,19Z)); Phosphate; TG(18:1(9Z)/22:5(7Z,10Z,13Z,16Z,19Z)/22:1(13Z)); Water

Pathway: De Novo Triacylglycerol Biosynthesis TG(18:1(9Z)/22:5(7Z,10Z,13Z,16Z,19Z)/22:1(13Z)) (PW173189)